A KEGG organism pathway
Organism: Halophilic archaeon (Prokaryotes > Archaea > Methanobacteriota > unclassified Halobacteriales)
Genes are placed on KEGG's reference pathway by orthology. The organism may not use every step.

Reaction sequence 1:
(1) L-Glutamine => Carbamoyl phosphate. 2 ATP + L-Glutamine + HCO3- + H2O <=> 2 ADP + Orthophosphate + L-Glutamate + Carbamoyl phosphate (R00575, EC 6.3.5.5). Catalysed by carbamoyl-phosphate synthase large subunit: Halar_1823; carbamoyl-phosphate synthase small subunit: Halar_2794.
(2) Carbamoyl phosphate => N-Carbamoyl-L-aspartate. Carbamoyl phosphate + L-Aspartate <=> Orthophosphate + N-Carbamoyl-L-aspartate (R01397, EC 2.1.3.2). Catalysed by aspartate carbamoyltransferase catalytic subunit: Halar_1361; aspartate carbamoyltransferase regulatory subunit: Halar_1360.
(3) N-Carbamoyl-L-aspartate => (S)-Dihydroorotate. (S)-Dihydroorotate + H2O <=> N-Carbamoyl-L-aspartate (R01993, EC 3.5.2.3). Catalysed by dihydroorotase: Halar_1930.
(4) (S)-Dihydroorotate => Orotate. (S)-Dihydroorotate + Quinone <=> Orotate + Hydroquinone (R01868, EC 1.3.5.2). Catalysed by dihydroorotate dehydrogenase: Halar_2924.
(5) Orotate + 5-Phospho-alpha-D-ribose 1-diphosphate => Orotidine 5'-phosphate. Orotidine 5'-phosphate + Diphosphate <=> Orotate + 5-Phospho-alpha-D-ribose 1-diphosphate (R01870, EC 2.4.2.10). Catalysed by orotate phosphoribosyltransferase: Halar_2824, Halar_3074.
(6) Orotidine 5'-phosphate => UMP. Orotidine 5'-phosphate <=> UMP + CO2 (R00965, EC 4.1.1.23). Catalysed by orotidine-5'-phosphate decarboxylase: Halar_2832.

Reaction sequence 2:
(1) 5-Amino-6-(1-D-ribitylamino)uracil => 5-Amino-5-(4-hydroxybenzyl)-6-(D-ribitylimino)-5,6-dihydrouracil. 5-Amino-6-(1-D-ribitylamino)uracil + L-Tyrosine + S-Adenosyl-L-methionine <=> 5-Amino-5-(4-hydroxybenzyl)-6-(D-ribitylimino)-5,6-dihydrouracil + Iminoglycine + L-Methionine + 5'-Deoxyadenosine (R12161, EC 2.5.1.147). Catalysed by 5-amino-6-(D-ribitylamino)uracil---L-tyrosine 4-hydroxyphenyl transferase: Halar_2231.
(2) 5-Amino-5-(4-hydroxybenzyl)-6-(D-ribitylimino)-5,6-dihydrouracil => 7,8-Didemethyl-8-hydroxy-5-deazariboflavin. 5-Amino-5-(4-hydroxybenzyl)-6-(D-ribitylimino)-5,6-dihydrouracil + S-Adenosyl-L-methionine <=> 7,8-Didemethyl-8-hydroxy-5-deazariboflavin + Ammonia + L-Methionine + 5'-Deoxyadenosine (R12162, EC 4.3.1.32). Catalysed by 7,8-didemethyl-8-hydroxy-5-deazariboflavin synthase: Halar_2226.
(3) New starting compound: (2S)-2-Phospholactate => (2S)-Lactyl-2-diphospho-5'-guanosine. (2S)-2-Phospholactate + GTP <=> (2S)-Lactyl-2-diphospho-5'-guanosine + Diphosphate (R09397, EC 2.7.7.68). Catalysed by 2-phospho-L-lactate/phosphoenolpyruvate guanylyltransferase: Halar_2225.
(4) (2S)-Lactyl-2-diphospho-5'-guanosine + 7,8-Didemethyl-8-hydroxy-5-deazariboflavin => Coenzyme F420-0. 7,8-Didemethyl-8-hydroxy-5-deazariboflavin + (2S)-Lactyl-2-diphospho-5'-guanosine <=> Coenzyme F420-0 + GMP (R09398, EC 2.7.8.28). Catalysed by LPPG:FO 2-phospho-L-lactate transferase: Halar_1768.
(5) Coenzyme F420-0 => Coenzyme F420-1. Coenzyme F420-0 + GTP + L-Glutamate <=> Coenzyme F420-1 + GDP + Orthophosphate (R09399, EC 6.3.2.31). Catalysed by coenzyme F420-0:L-glutamate ligase / coenzyme F420-1:gamma-L-glutamate ligase: Halar_1771.
(6) Coenzyme F420-1 => Coenzyme F420. Coenzyme F420-1 + GTP + L-Glutamate <=> Coenzyme F420 + GDP + Orthophosphate (R09400, EC 6.3.2.34). Catalysed by coenzyme F420-0:L-glutamate ligase / coenzyme F420-1:gamma-L-glutamate ligase: Halar_1771.

Reaction sequence 3:
(1) UMP <=> UDP. ATP + UMP <=> ADP + UDP (R00158, EC 2.7.4.22). Catalysed by uridylate kinase: Halar_2698.
(2) UDP <=> UTP. ATP + UDP <=> ADP + UTP (R00156, EC 2.7.4.6). Catalysed by nucleoside-diphosphate kinase: Halar_2170.
(3) UTP => CTP. ATP + UTP + Ammonia <=> ADP + Orthophosphate + CTP (R00571, EC 6.3.4.2). Catalysed by CTP synthase: Halar_2249. Alternatively: ATP + UTP + L-Glutamine + H2O <=> ADP + Orthophosphate + CTP + L-Glutamate (R00573, EC 6.3.4.2). Catalysed by CTP synthase: Halar_2249.
(4) CTP <=> CDP. ATP + CDP <=> ADP + CTP (R00570, EC 2.7.4.6). Catalysed by nucleoside-diphosphate kinase: Halar_2170.

Reaction sequence 4:
(1) GTP => (8S)-3',8-Cyclo-7,8-dihydroguanosine 5'-triphosphate. GTP + S-Adenosyl-L-methionine + Reduced acceptor <=> (8S)-3',8-Cyclo-7,8-dihydroguanosine 5'-triphosphate + 5'-Deoxyadenosine + L-Methionine + Acceptor (R09394, EC 4.1.99.22). Catalysed by GTP 3',8-cyclase: Halar_1561.
(2) (8S)-3',8-Cyclo-7,8-dihydroguanosine 5'-triphosphate => Precursor Z. (8S)-3',8-Cyclo-7,8-dihydroguanosine 5'-triphosphate + H2O <=> Precursor Z + Diphosphate (R11372, EC 4.6.1.17). Catalysed by cyclic pyranopterin monophosphate synthase: Halar_1039.
(3) Precursor Z => Molybdopterin. Precursor Z + 2 Thiocarboxy-[sulfur-carrier protein] <=> Molybdopterin + 2 Sulfur-carrier protein (R09395, EC 2.8.1.12). Catalysed by molybdopterin synthase catalytic subunit: Halar_2697.
(4) Molybdopterin => Adenylated molybdopterin. ATP + Molybdopterin <=> Diphosphate + Adenylated molybdopterin (R09726, EC 2.7.7.75). Catalysed by molybdopterin adenylyltransferase: Halar_2800.
(5) Adenylated molybdopterin => Molybdoenzyme molybdenum cofactor. Adenylated molybdopterin + Molybdate <=> Molybdoenzyme molybdenum cofactor + AMP + H2O (R09735, EC 2.10.1.1). Catalysed by molybdopterin molybdotransferase: Halar_2813, Halar_2814.

Reaction sequence 5:
(1) IMP => N6-(1,2-Dicarboxyethyl)-AMP. GTP + IMP + L-Aspartate <=> GDP + Orthophosphate + N6-(1,2-Dicarboxyethyl)-AMP (R01135, EC 6.3.4.4). Catalysed by adenylosuccinate synthase: Halar_2515.
(2) N6-(1,2-Dicarboxyethyl)-AMP => AMP. N6-(1,2-Dicarboxyethyl)-AMP <=> Fumarate + AMP (R01083, EC 4.3.2.2). Catalysed by adenylosuccinate lyase: Halar_0807.
(3) AMP => ADP. ATP + AMP <=> 2 ADP (R00127, EC 2.7.4.3). Catalysed by adenylate kinase: Halar_3659; adenylate kinase: Halar_3536.
(4) ADP => ATP. ATP + NDP <=> ADP + Nucleoside triphosphate (R00331, EC 2.7.4.6). Catalysed by nucleoside-diphosphate kinase: Halar_2170.

Reaction sequence 6 (genes listed for only part of it):
(1) L-Glutamate => L-Glutamyl-tRNA(Glu). tRNA(Glu) + L-Glutamate + ATP <=> L-Glutamyl-tRNA(Glu) + Diphosphate + AMP (R05578, EC 6.1.1.17). Catalysed by glutamyl-tRNA synthetase: Halar_2103.
(2) L-Glutamyl-tRNA(Glu) => (S)-4-Amino-5-oxopentanoate. L-Glutamyl-tRNA(Glu) + NADPH + H+ <=> (S)-4-Amino-5-oxopentanoate + tRNA(Glu) + NADP+ (R04109, EC 1.2.1.70). Catalysed by glutamyl-tRNA reductase: Halar_2819.
(3) (S)-4-Amino-5-oxopentanoate => 5-Aminolevulinate. 5-Aminolevulinate <=> (S)-4-Amino-5-oxopentanoate (R02272, EC 5.4.3.8). Catalysed by glutamate-1-semialdehyde 2,1-aminomutase: Halar_3125, Halar_3370, Halar_3413.
(4) 5-Aminolevulinate => Porphobilinogen. 2 5-Aminolevulinate <=> Porphobilinogen + 2 H2O (R00036, EC 4.2.1.24). Catalysed by porphobilinogen synthase: Halar_3369.
(5) Porphobilinogen => Hydroxymethylbilane. 4 Porphobilinogen + H2O <=> Hydroxymethylbilane + 4 Ammonia (R00084, EC 2.5.1.61). Catalysed by hydroxymethylbilane synthase: Halar_3371.
(6) Hydroxymethylbilane => Uroporphyrinogen III. Hydroxymethylbilane <=> Uroporphyrinogen III + H2O (R03165, EC 4.2.1.75). Catalysed by uroporphyrinogen-III synthase: Halar_3372.
(7) Uroporphyrinogen III => Coproporphyrinogen III. Uroporphyrinogen III <=> Coproporphyrinogen III + 4 CO2 (R03197, EC 4.1.1.37). Catalysed by uroporphyrinogen decarboxylase: Halar_1882.
(8) Coproporphyrinogen III => Protoporphyrinogen IX. Reaction R03220 or R06895. No gene is listed for this step.
(9) Protoporphyrinogen IX => Protoporphyrin. Protoporphyrinogen IX + 3 Oxygen <=> Protoporphyrin + 3 Hydrogen peroxide (R03222, EC 1.3.3.4). Catalysed by protoporphyrinogen/coproporphyrinogen III oxidase: Halar_1518, Halar_1881.
(10) Protoporphyrin => Heme. Protoporphyrin + Fe2+ <=> Heme + 2 H+ (R00310, EC 4.98.1.1). Catalysed by protoporphyrin/coproporphyrin ferrochelatase: Halar_1880.

Reaction sequence 7:
(1) L-Glutamyl-tRNA(Glu) => (S)-4-Amino-5-oxopentanoate. Reaction R04109 (Halar_2819), as in step 2 of reaction sequence 6.
(2) (S)-4-Amino-5-oxopentanoate => 5-Aminolevulinate. Reaction R02272 (Halar_3125, Halar_3370, Halar_3413), as in step 3 of reaction sequence 6.
(3) 5-Aminolevulinate => Porphobilinogen. Reaction R00036 (Halar_3369), as in step 4 of reaction sequence 6.
(4) Porphobilinogen => Hydroxymethylbilane. Reaction R00084 (Halar_3371), as in step 5 of reaction sequence 6.
(5) Hydroxymethylbilane => Uroporphyrinogen III. Reaction R03165 (Halar_3372), as in step 6 of reaction sequence 6.
(6) Uroporphyrinogen III => Coproporphyrinogen III. Reaction R03197 (Halar_1882), as in step 7 of reaction sequence 6.
(7) Coproporphyrinogen III => Coproporphyrin III. Coproporphyrinogen III + 3 Oxygen <=> Coproporphyrin III + 3 Hydrogen peroxide (R04178, EC 1.3.3.15). Catalysed by protoporphyrinogen/coproporphyrinogen III oxidase: Halar_1518, Halar_1881.
(8) Coproporphyrin III => Fe-coproporphyrin III. Fe-coproporphyrin III + 2 H+ <=> Coproporphyrin III + Fe2+ (R11329, EC 4.99.1.9). Catalysed by protoporphyrin/coproporphyrin ferrochelatase: Halar_1880.
(9) Fe-coproporphyrin III => Heme. Fe-coproporphyrin III + 2 Hydrogen peroxide <=> Heme + 2 CO2 + 4 H2O (R11522, EC 1.3.98.5). Catalysed by hydrogen peroxide-dependent heme synthase: Halar_2702.

Reaction sequence 8 (genes listed for only part of it):
(1) Chorismate <=> Isochorismate (R01717, EC 5.4.4.2). Catalysed by menaquinone-specific isochorismate synthase: Halar_1501.
(2) Isochorismate => 2-Succinyl-5-enolpyruvyl-6-hydroxy-3-cyclohexene-1-carboxylate. Isochorismate + 2-Oxoglutarate <=> 2-Succinyl-5-enolpyruvyl-6-hydroxy-3-cyclohexene-1-carboxylate + CO2 (R08165, EC 2.2.1.9). Catalysed by 2-succinyl-5-enolpyruvyl-6-hydroxy-3-cyclohexene-1-carboxylate synthase: Halar_1502.
(3) 2-Succinyl-5-enolpyruvyl-6-hydroxy-3-cyclohexene-1-carboxylate => (1R,6R)-6-Hydroxy-2-succinylcyclohexa-2,4-diene-1-carboxylate. Reaction R08166. No gene is listed for this step.
(4) (1R,6R)-6-Hydroxy-2-succinylcyclohexa-2,4-diene-1-carboxylate => 2-Succinylbenzoate. 2-Succinylbenzoate + H2O <=> (1R,6R)-6-Hydroxy-2-succinylcyclohexa-2,4-diene-1-carboxylate (R04031, EC 4.2.1.113). Catalysed by o-succinylbenzoate synthase: Halar_1506.
(5) 2-Succinylbenzoate => 2-Succinylbenzoyl-CoA. ATP + 2-Succinylbenzoate + CoA <=> AMP + Diphosphate + 2-Succinylbenzoyl-CoA (R04030, EC 6.2.1.26). Catalysed by o-succinylbenzoate---CoA ligase: Halar_1370.
(6) 2-Succinylbenzoyl-CoA => 1,4-Dihydroxy-2-naphthoyl-CoA. 2-Succinylbenzoyl-CoA <=> 1,4-Dihydroxy-2-naphthoyl-CoA + H2O (R07263, EC 4.1.3.36). Catalysed by naphthoate synthase: Halar_1503.
(7) 1,4-Dihydroxy-2-naphthoyl-CoA => 1,4-Dihydroxy-2-naphthoate. Reaction R07262. No gene is listed for this step.
(8) 1,4-Dihydroxy-2-naphthoate + all-trans-Polyprenyl diphosphate => Demethylmenaquinol. all-trans-Polyprenyl diphosphate + 1,4-Dihydroxy-2-naphthoate <=> Demethylmenaquinol + Diphosphate + CO2 (R10757, EC 2.5.1.74). Catalysed by 1,4-dihydroxy-2-naphthoate polyprenyltransferase: Halar_1505, Halar_3325.
(9) Demethylmenaquinol => Menaquinol. Reaction R09736. No gene is listed for this step.

Reaction sequence 9 (genes listed for only part of it):
(1) GTP => 2,5-Diamino-6-(5-phospho-D-ribosylamino)pyrimidin-4(3H)-one. Reaction R00425. No gene is listed for this step.
(2) 2,5-Diamino-6-(5-phospho-D-ribosylamino)pyrimidin-4(3H)-one => 2,5-Diamino-6-(5-phospho-D-ribitylamino)pyrimidin-4(3H)-one. 2,5-Diamino-6-(5-phospho-D-ribosylamino)pyrimidin-4(3H)-one + NADH + H+ <=> 2,5-Diamino-6-(5-phospho-D-ribitylamino)pyrimidin-4(3H)-one + NAD+ (R09375, EC 1.1.1.302). Catalysed by 2,5-diamino-6-(ribosylamino)-4(3H)-pyrimidinone 5'-phosphate reductase: Halar_1451. Alternatively: 2,5-Diamino-6-(5-phospho-D-ribosylamino)pyrimidin-4(3H)-one + NADPH + H+ <=> 2,5-Diamino-6-(5-phospho-D-ribitylamino)pyrimidin-4(3H)-one + NADP+ (R09376, EC 1.1.1.302). Catalysed by 2,5-diamino-6-(ribosylamino)-4(3H)-pyrimidinone 5'-phosphate reductase: Halar_1451.
(3) 2,5-Diamino-6-(5-phospho-D-ribitylamino)pyrimidin-4(3H)-one => 5-Amino-6-(5'-phospho-D-ribitylamino)uracil. Reaction R09377. No gene is listed for this step.
(4) 5-Amino-6-(5'-phospho-D-ribitylamino)uracil => 5-Amino-6-(1-D-ribitylamino)uracil. Reaction R07280. No gene is listed for this step.
(5) New starting compound: D-Ribulose 5-phosphate => L-3,4-Dihydroxybutan-2-one 4-phosphate. D-Ribulose 5-phosphate <=> L-3,4-Dihydroxybutan-2-one 4-phosphate + Formate (R07281, EC 4.1.99.12). Catalysed by 3,4-dihydroxy 2-butanone 4-phosphate synthase: Halar_2888.
(6) 5-Amino-6-(1-D-ribitylamino)uracil + L-3,4-Dihydroxybutan-2-one 4-phosphate => 6,7-Dimethyl-8-(D-ribityl)lumazine. 5-Amino-6-(1-D-ribitylamino)uracil + L-3,4-Dihydroxybutan-2-one 4-phosphate <=> 6,7-Dimethyl-8-(D-ribityl)lumazine + 2 H2O + Orthophosphate (R04457, EC 2.5.1.78). Catalysed by 6,7-dimethyl-8-ribityllumazine synthase: Halar_0759.
(7) 6,7-Dimethyl-8-(D-ribityl)lumazine => Riboflavin. 2 6,7-Dimethyl-8-(D-ribityl)lumazine <=> Riboflavin + 5-Amino-6-(1-D-ribitylamino)uracil (R00066, EC 2.5.1.9). Catalysed by riboflavin synthase: Halar_3691.
(8) Riboflavin => FMN. Reaction R00549. No gene is listed for this step.
(9) FMN => FAD. Reaction R00161. No gene is listed for this step.

Reaction sequence 10 (genes listed for only part of it):
(1) 3-Methyl-2-oxobutanoic acid => 2-Dehydropantoate. Reaction R01226. No gene is listed for this step.
(2) 2-Dehydropantoate => (R)-Pantoate. Reaction R02472. No gene is listed for this step.
(3) (R)-Pantoate => (R)-4-Phosphopantoate. ATP + (R)-Pantoate <=> ADP + (R)-4-Phosphopantoate (R09378, EC 2.7.1.169). Catalysed by pantoate kinase: Halar_2528.
(4) (R)-4-Phosphopantoate => D-4'-Phosphopantothenate. Reaction R09379. No gene is listed for this step.
(5) D-4'-Phosphopantothenate => (R)-4'-Phosphopantothenoyl-L-cysteine. CTP + D-4'-Phosphopantothenate + L-Cysteine <=> CMP + Diphosphate + (R)-4'-Phosphopantothenoyl-L-cysteine (R04231, EC 6.3.2.5). Catalysed by phosphopantothenoylcysteine decarboxylase / phosphopantothenate---cysteine ligase: Halar_2393.
(6) (R)-4'-Phosphopantothenoyl-L-cysteine => Pantetheine 4'-phosphate. (R)-4'-Phosphopantothenoyl-L-cysteine <=> Pantetheine 4'-phosphate + CO2 (R03269, EC 4.1.1.36). Catalysed by phosphopantothenoylcysteine decarboxylase / phosphopantothenate---cysteine ligase: Halar_2393.
(7) Pantetheine 4'-phosphate => Dephospho-CoA. ATP + Pantetheine 4'-phosphate <=> Diphosphate + Dephospho-CoA (R03035, EC 2.7.7.3). Catalysed by pantetheine-phosphate adenylyltransferase: Halar_2382.
(8) Dephospho-CoA => CoA. GTP + Dephospho-CoA <=> GDP + CoA (R12608, EC 2.7.1.237). Catalysed by GTP-dependent dephospho-CoA kinase: Halar_2725.

Reaction sequence 11 (genes listed for only part of it):
(1) Glycine + NAD+ => ADP-5-ethyl-4-methylthiazole-2-carboxylate. NAD+ + Glycine + Hydrogen sulfide <=> Nicotinamide + ADP-5-ethyl-4-methylthiazole-2-carboxylate + 3 H2O (R12026, EC 2.4.2.59). Catalysed by sulfide-dependent adenosine diphosphate thiazole synthase: Halar_3704.
(2) ADP-5-ethyl-4-methylthiazole-2-carboxylate => 2-(2-Carboxy-4-methylthiazol-5-yl)ethyl phosphate. Reaction R10711. No gene is listed for this step.
(3) New starting compound: Aminoimidazole ribotide => 4-Amino-2-methyl-5-(phosphooxymethyl)pyrimidine. Reaction R03472. No gene is listed for this step.
(4) 4-Amino-2-methyl-5-(phosphooxymethyl)pyrimidine => 4-Amino-5-hydroxymethyl-2-methylpyrimidine diphosphate. ATP + 4-Amino-2-methyl-5-(phosphooxymethyl)pyrimidine <=> ADP + 4-Amino-5-hydroxymethyl-2-methylpyrimidine diphosphate (R04509, EC 2.7.4.7). Catalysed by hydroxymethylpyrimidine kinase / phosphomethylpyrimidine kinase / thiamine-phosphate diphosphorylase: Halar_1066.
(5) 4-Amino-5-hydroxymethyl-2-methylpyrimidine diphosphate + 2-(2-Carboxy-4-methylthiazol-5-yl)ethyl phosphate => Thiamin monophosphate. 4-Amino-5-hydroxymethyl-2-methylpyrimidine diphosphate + 2-(2-Carboxy-4-methylthiazol-5-yl)ethyl phosphate <=> Thiamin monophosphate + Diphosphate + CO2 (R10712, EC 2.5.1.3). Catalysed by hydroxymethylpyrimidine kinase / phosphomethylpyrimidine kinase / thiamine-phosphate diphosphorylase: Halar_1066.
(6) Thiamin monophosphate => Thiamin diphosphate. ATP + Thiamin monophosphate <=> ADP + Thiamin diphosphate (R00617, EC 2.7.4.16). Catalysed by thiamine-monophosphate kinase: Halar_2694.

Reaction sequence 12 (genes listed for only part of it):
(1) Tetrahydrofolate => 5,10-Methylenetetrahydrofolate. 5,10-Methylenetetrahydrofolate + Glycine + H2O <=> Tetrahydrofolate + L-Serine (R00945, EC 2.1.2.1). Catalysed by glycine hydroxymethyltransferase: Halar_1721.
(2) 5,10-Methylenetetrahydrofolate <=> 5,10-Methenyltetrahydrofolate. 5,10-Methylenetetrahydrofolate + NADP+ <=> 5,10-Methenyltetrahydrofolate + NADPH (R01220, EC 1.5.1.5). Catalysed by methylenetetrahydrofolate dehydrogenase (NADP+) / methenyltetrahydrofolate cyclohydrolase: Halar_1720.
(3) 5,10-Methenyltetrahydrofolate <=> 10-Formyltetrahydrofolate. 5,10-Methenyltetrahydrofolate + H2O <=> 10-Formyltetrahydrofolate + H+ (R01655, EC 3.5.4.9). Catalysed by methylenetetrahydrofolate dehydrogenase (NADP+) / methenyltetrahydrofolate cyclohydrolase: Halar_1720.
(4) 10-Formyltetrahydrofolate => Tetrahydrofolate. Reaction R00943. No gene is listed for this step.

Reaction sequence 13 (genes listed for only part of it):
(1) Octanoyl-[acp] => [Lipoyl-carrier protein E2]-N6-octanoyl-L-lysine. Reaction R12427. No gene is listed for this step.
(2) [Lipoyl-carrier protein E2]-N6-octanoyl-L-lysine => Enzyme N6-(dihydrolipoyl)lysine. [Lipoyl-carrier protein E2]-N6-octanoyl-L-lysine + [Fe-S] cluster scaffold protein carrying a [4Fe-4S]2+ cluster + 2 S-Adenosyl-L-methionine + 2 Reduced [2Fe-2S] ferredoxin + 8 H+ <=> Enzyme N6-(dihydrolipoyl)lysine + [Fe-S] cluster scaffold protein + 2 Hydrogen sulfide + 4 Fe2+ + 2 L-Methionine + 2 5'-Deoxyadenosine + 2 Oxidized [2Fe-2S] ferredoxin (R12423, EC 2.8.1.8). Catalysed by lipoyl synthase: Halar_2848.
(3) From the substrate of step 1: Octanoyl-[acp] => [Glycine cleavage system H]-N6-octanoyl-L-lysine. Reaction R12428. No gene is listed for this step.
(4) [Glycine cleavage system H]-N6-octanoyl-L-lysine => Dihydrolipoylprotein. [Glycine cleavage system H]-N6-octanoyl-L-lysine + [Fe-S] cluster scaffold protein carrying a [4Fe-4S]2+ cluster + 2 S-Adenosyl-L-methionine + 2 Reduced [2Fe-2S] ferredoxin + 8 H+ <=> Dihydrolipoylprotein + [Fe-S] cluster scaffold protein + 2 Hydrogen sulfide + 4 Fe2+ + 2 L-Methionine + 2 5'-Deoxyadenosine + 2 Oxidized [2Fe-2S] ferredoxin (R12424, EC 2.8.1.8). Catalysed by lipoyl synthase: Halar_2848.

Further reactions:
* 3-Ketoglutaryl-[acp] methyl ester => 3-Hydroxyglutaryl-[acp] methyl ester. 3-Ketoglutaryl-[acp] methyl ester + NADPH + H+ <=> 3-Hydroxyglutaryl-[acp] methyl ester + NADP+ (R10116, EC 1.1.1.100). Catalysed by 3-oxoacyl-[acyl-carrier protein] reductase: Halar_0306, Halar_0983, Halar_1075, Halar_2155, Halar_2489.
* 3-Ketopimeloyl-[acp] methyl ester => 3-Hydroxypimeloyl-[acp] methyl ester. 3-Ketopimeloyl-[acp] methyl ester + NADPH + H+ <=> 3-Hydroxypimeloyl-[acp] methyl ester + NADP+ (R10120, EC 1.1.1.100). Catalysed by 3-oxoacyl-[acyl-carrier protein] reductase: Halar_0306, Halar_0983, Halar_1075, Halar_2155, Halar_2489.
* Adenylyl-[sulfur-carrier protein] => Thiocarboxy-[sulfur-carrier protein]. [Enzyme]-S-sulfanylcysteine + Adenylyl-[sulfur-carrier protein] + Reduced acceptor <=> AMP + Thiocarboxy-[sulfur-carrier protein] + [Enzyme]-cysteine + Acceptor (R07461, EC 2.8.1.4). Catalysed by tRNA uracil 4-sulfurtransferase: Halar_3544.
* Cob(II)yrinate a,c diamide => Adenosyl cobyrinate a,c diamide. 2 ATP + 2 Cob(II)yrinate a,c diamide + [Reduced NADPH---hemoprotein reductase] <=> 2 Triphosphate + 2 Adenosyl cobyrinate a,c diamide + [Oxidized NADPH---hemoprotein reductase] (R12184, EC 2.5.1.17). Catalysed by cob(I)alamin adenosyltransferase: Halar_2088.
* Adenosyl cobyrinate a,c diamide => Adenosyl cobyrinate hexaamide. Adenosyl cobyrinate a,c diamide + 4 L-Glutamine + 4 ATP + 4 H2O <=> Adenosyl cobyrinate hexaamide + 4 L-Glutamate + 4 Orthophosphate + 4 ADP (R05225, EC 6.3.5.10). Catalysed by adenosylcobyric acid synthase: Halar_1069.
* 3-Hydroxy-L-kynurenine => 3-Hydroxyanthranilate. 3-Hydroxy-L-kynurenine + H2O <=> 3-Hydroxyanthranilate + L-Alanine (R02668, EC 3.7.1.3). Catalysed by kynureninase: Halar_2592.
* Deamino-NAD+ => NAD+. ATP + Deamino-NAD+ + Ammonia <=> AMP + Diphosphate + NAD+ (R00189, EC 6.3.1.5). Catalysed by NAD+ synthase: Halar_2710.
* Dihydrofolate <=> Tetrahydrofolate. Tetrahydrofolate + NAD+ <=> Dihydrofolate + NADH + H+ (R00936, EC 1.5.1.3). Catalysed by dihydrofolate reductase: Halar_0943.
* Dihydrofolate <=> Tetrahydrofolate. Tetrahydrofolate + NADP+ <=> Dihydrofolate + NADPH + H+ (R00939, EC 1.5.1.3). Catalysed by dihydrofolate reductase: Halar_0943.
* UDP-glucose => UDP-glucuronate. UDP-glucose + H2O + 2 NAD+ <=> UDP-glucuronate + 2 NADH + 2 H+ (R00286, EC 1.1.1.22). Catalysed by UDPglucose 6-dehydrogenase: Halar_0568.
* L-Aspartate => Iminoaspartate. L-Aspartate + NAD+ <=> Iminoaspartate + NADH + H+ (R07410, EC 1.4.1.21). Catalysed by aspartate dehydrogenase: Halar_1793.
* L-Aspartate => Iminoaspartate. L-Aspartate + NADP+ <=> Iminoaspartate + NADPH + H+ (R07407, EC 1.4.1.21). Catalysed by aspartate dehydrogenase: Halar_1793.
* L-Valine <=> 3-Methyl-2-oxobutanoic acid. L-Valine + 2-Oxoglutarate <=> 3-Methyl-2-oxobutanoic acid + L-Glutamate (R01214, EC 2.6.1.42). Catalysed by branched-chain amino acid aminotransferase: Halar_1315, Halar_2889.
* 3-Aminopropanal => beta-Alanine. 3-Aminopropanal + NAD+ + H2O <=> beta-Alanine + NADH + H+ (R00904, EC 1.2.1.3). Catalysed by aldehyde dehydrogenase (NAD+): Halar_1036, Halar_2158.
* Fe-coproporphyrin III => Heme. Fe-coproporphyrin III + 2 S-Adenosyl-L-methionine <=> Heme + 2 CO2 + 2 5'-Deoxyadenosine + 2 L-Methionine (R12002, EC 1.3.98.6). Catalysed by AdoMet-dependent heme synthase: Halar_1527.
* Dihydrolipoylprotein => Enzyme N6-(dihydrolipoyl)lysine. Dihydrolipoylprotein + Lipoyl-carrier protein E2 <=> Glycine cleavage system H + Enzyme N6-(dihydrolipoyl)lysine (R12432, EC 2.3.1.204). Catalysed by lipoyl-[GcvH]:protein N-lipoyltransferase: Halar_1929.
* D-Ribose 5-phosphate + D-Glyceraldehyde 3-phosphate + L-Glutamine => Pyridoxal phosphate. D-Ribose 5-phosphate + D-Glyceraldehyde 3-phosphate + L-Glutamine <=> Pyridoxal phosphate + L-Glutamate + 3 H2O + Orthophosphate (R10089, EC 4.3.3.6). Catalysed by pyridoxal 5'-phosphate synthase pdxS subunit: Halar_1416; pyridoxal 5'-phosphate synthase pdxT subunit: Halar_3308.
* Heme => Heme O. Heme + H2O + trans,trans-Farnesyl diphosphate <=> Heme O + Diphosphate (R07411, EC 2.5.1.141). Catalysed by heme o synthase: Halar_0460, Halar_1173.
* Heme O => Heme A. Heme O + H2O + 2 Acceptor <=> Heme A + 2 Reduced acceptor (R07412, EC 1.17.99.9). Catalysed by heme a synthase: Halar_3737.
* 7,8-Dihydroneopterin 3'-triphosphate => 6-Pyruvoyltetrahydropterin. 7,8-Dihydroneopterin 3'-triphosphate <=> 6-Pyruvoyltetrahydropterin + Triphosphate (R04286, EC 4.2.3.12). Catalysed by 6-pyruvoyltetrahydropterin/6-carboxytetrahydropterin synthase: Halar_1630, Halar_2147.
* 4-Methyl-5-(2-phosphooxyethyl)thiazole + 4-Amino-5-hydroxymethyl-2-methylpyrimidine diphosphate => Thiamin monophosphate. 4-Amino-5-hydroxymethyl-2-methylpyrimidine diphosphate + 4-Methyl-5-(2-phosphooxyethyl)thiazole <=> Diphosphate + Thiamin monophosphate (R03223, EC 2.5.1.3). Catalysed by hydroxymethylpyrimidine kinase / phosphomethylpyrimidine kinase / thiamine-phosphate diphosphorylase: Halar_1066.
* NAD+ => NADP+. ATP + NAD+ <=> ADP + NADP+ (R00104, EC 2.7.1.23). Catalysed by NAD+ kinase: Halar_1825, Halar_3639.
* Dihydrofolate <=> Folate. Dihydrofolate + NAD+ <=> Folate + NADH + H+ (R02235, EC 1.5.1.3). Catalysed by dihydrofolate reductase: Halar_0943.
* Folate => Tetrahydrofolate. Tetrahydrofolate + 2 NAD+ <=> Folate + 2 NADH + 2 H+ (R00937, EC 1.5.1.3). Catalysed by dihydrofolate reductase: Halar_0943.
* Folate => Tetrahydrofolate. Tetrahydrofolate + 2 NADP+ <=> Folate + 2 NADPH + 2 H+ (R00940, EC 1.5.1.3). Catalysed by dihydrofolate reductase: Halar_0943.
* Dihydrofolate <=> Folate. Dihydrofolate + NADP+ <=> Folate + NADPH + H+ (R02236, EC 1.5.1.3). Catalysed by dihydrofolate reductase: Halar_0943.
* Thiamine => 5-(2-Hydroxyethyl)-4-methylthiazole + 4-Amino-5-hydroxymethyl-2-methylpyrimidine. Thiamine + H2O <=> 4-Amino-5-hydroxymethyl-2-methylpyrimidine + 5-(2-Hydroxyethyl)-4-methylthiazole + H+ (R02133, EC 3.5.99.2). Catalysed by thiaminase (transcriptional activator TenA): Halar_1067, Halar_1068.
* 4-Amino-5-hydroxymethyl-2-methylpyrimidine => 4-Amino-2-methyl-5-(phosphooxymethyl)pyrimidine. ATP + 4-Amino-5-hydroxymethyl-2-methylpyrimidine <=> ADP + 4-Amino-2-methyl-5-(phosphooxymethyl)pyrimidine (R03471, EC 2.7.1.49). Catalysed by hydroxymethylpyrimidine kinase / phosphomethylpyrimidine kinase / thiamine-phosphate diphosphorylase: Halar_1066.
* Enzyme N6-(dihydrolipoyl)lysine <=> Enzyme N6-(lipoyl)lysine. Enzyme N6-(dihydrolipoyl)lysine + NAD+ <=> Enzyme N6-(lipoyl)lysine + NADH + H+ (R07618, EC 1.8.1.4). Catalysed by dihydrolipoyl dehydrogenase: Halar_2852.
* L-Methionine => S-Adenosyl-L-methionine. Orthophosphate + Diphosphate + S-Adenosyl-L-methionine <=> ATP + L-Methionine + H2O (R00177, EC 2.5.1.6). Catalysed by S-adenosylmethionine synthetase: Halar_2504, Halar_3542.
* Nicotinate => Nicotinate D-ribonucleotide. Nicotinate D-ribonucleotide + Diphosphate + ADP + Orthophosphate <=> Nicotinate + 5-Phospho-alpha-D-ribose 1-diphosphate + ATP + H2O + H+ (R01724, EC 6.3.4.21). Catalysed by nicotinate phosphoribosyltransferase: Halar_1922.
* Cob(I)alamin => Cobamide coenzyme. ATP + Cob(I)alamin <=> Triphosphate + Cobamide coenzyme (R01492, EC 2.5.1.17). Catalysed by cob(I)alamin adenosyltransferase: Halar_2088.
* Octanoic acid => [Lipoyl-carrier protein E2]-N6-octanoyl-L-lysine. ATP + Octanoic acid + Lipoyl-carrier protein E2 <=> [Lipoyl-carrier protein E2]-N6-octanoyl-L-lysine + AMP + Diphosphate (R12429, EC 6.3.1.20). Catalysed by lipoate---protein ligase: Halar_2905.
* 7,8-Dihydrobiopterin => Tetrahydrobiopterin. Tetrahydrobiopterin + NADP+ <=> 7,8-Dihydrobiopterin + NADPH + H+ (R11765, EC 1.5.1.3). Catalysed by dihydrofolate reductase: Halar_0943.

The pathway described above: Biosynthesis of cofactors - Halophilic archaeon
KEGG pathway hah01240
Class: Pathway map

Modules complete in this genome:
* Adenine ribonucleotide biosynthesis, IMP => ADP,ATP (M00049)
* De novo pyrimidine biosynthesis, glutamine (+ PRPP) => UMP (M00051)
* Pyrimidine ribonucleotide biosynthesis, UMP => UDP/UTP,CDP/CTP (M00052)
* F420 biosynthesis, archaea (M00378)
* Molybdenum cofactor biosynthesis, GTP => molybdenum cofactor (M00880)
* Pyridoxal phosphate biosynthesis, R5P + glyceraldehyde-3P + glutamine => pyridoxal-P (M00916)
